One subsystem of AGORA2 Fusobacterium periodonticum 2 1 31, a genome-scale metabolic model of Fusobacterium periodonticum 2 1 31, version 2.01: 6 reactions and 6 genes.

1. glutamate racemase, EC 5.1.1.3
   D-Glutamate <-> L-glutamate  (cytosol)
   Genes: 469599.3.peg.1503 or 469599.3.peg.85
   MetaNetX MNXR31606

2. Glutamine Synthetase, EC 6.3.1.2
   ATP + L-glutamate + Ammonium -> ADP + L-glutamine + H+ + phosphate  (cytosol)
   Genes: 469599.3.peg.1231
   Rhea 16172; KEGG R00253; MetaNetX MNXR100024

3. glutaminase, EC 1.4.1.13, 1.4.7.1, 3.5.1.2, 3.5.1.38, 4.3.3.6, 6.3.4.2, 6.3.5.2, 6.3.5.4, 6.3.5.5
   L-glutamine + H2O -> L-glutamate + Ammonium  (cytosol)
   Genes: 469599.3.peg.1798
   Rhea 15892; KEGG R00256; MetaNetX MNXR100030

4. Glutamate Decarboxylase, EC 4.1.1.15
   L-glutamate + H+ -> 4-Aminobutanoate + CO2  (cytosol)
   Genes: 469599.3.peg.953
   Rhea 17788; KEGG R00261; MetaNetX MNXR95942

5. glutamate dehydrogenase (NAD), EC 1.4.1.4
   L-glutamate + H2O + NAD+ -> 2-Oxoglutarate + H+ + NADH + Ammonium  (cytosol)
   Genes: 469599.3.peg.5
   MetaNetX MNXR82979

6. glutamate dehydrogenase (NADP), EC 1.4.1.4
   L-glutamate + H2O + NADP+ <-> 2-Oxoglutarate + H+ + NADPH + Ammonium  (cytosol)
   Genes: 469599.3.peg.5
   MetaNetX MNXR82980

Subsystem: Glutamate metabolism